# Nucleotide metabolism - Pseudoalteromonas sp. MM1
KEGG pathway psmm01232
Organism: Pseudoalteromonas sp. MM1 (Prokaryotes > Bacteria > other Gammaproteobacteria > Pseudoalteromonas)
Genes are placed on KEGG's reference pathway by orthology. The organism may not use every step.
Class: Pathway map

Deoxyribonucleotide biosynthesis, ADP/GDP/CDP/UDP => dATP/dGTP/dCTP/dUTP (module M00053, complete in this genome):
Step 1: ADP => dADP. dADP + Thioredoxin disulfide + H2O <=> Thioredoxin + ADP (R02017, EC 1.17.4.1). Catalysed by ribonucleoside-diphosphate reductase alpha chain: PspMM1_15100; ribonucleoside-diphosphate reductase beta chain: PspMM1_15090.
Step 2: dADP <=> dATP. ATP + dADP <=> ADP + dATP (R01137, EC 2.7.4.6). Catalysed by nucleoside-diphosphate kinase: ndk (PspMM1_32950).
Step 3: New starting compound: GDP => dGDP. dGDP + Thioredoxin disulfide + H2O <=> GDP + Thioredoxin (R02019, EC 1.17.4.1). Catalysed by ribonucleoside-diphosphate reductase alpha chain: PspMM1_15100; ribonucleoside-diphosphate reductase beta chain: PspMM1_15090.
Step 4: dGDP <=> dGTP. ATP + dGDP <=> ADP + dGTP (R01857, EC 2.7.4.6). Catalysed by nucleoside-diphosphate kinase: ndk.
Step 5: New starting compound: CDP => dCDP. dCDP + Thioredoxin disulfide + H2O <=> Thioredoxin + CDP (R02024, EC 1.17.4.1). Catalysed by ribonucleoside-diphosphate reductase alpha chain: PspMM1_15100; ribonucleoside-diphosphate reductase beta chain: PspMM1_15090.
Step 6: dCDP <=> dCTP. ATP + dCDP <=> ADP + dCTP (R02326, EC 2.7.4.6). Catalysed by nucleoside-diphosphate kinase: ndk.
Step 7: New starting compound: UDP <=> dUDP. dUDP + Thioredoxin disulfide + H2O <=> Thioredoxin + UDP (R02018, EC 1.17.4.1). Catalysed by ribonucleoside-diphosphate reductase alpha chain: PspMM1_15100; ribonucleoside-diphosphate reductase beta chain: PspMM1_15090.
Step 8: dUDP <=> dUTP. ATP + dUDP <=> ADP + dUTP (R02331, EC 2.7.4.6). Catalysed by nucleoside-diphosphate kinase: ndk.

Guanine ribonucleotide biosynthesis, IMP => GDP,GTP (module M00050, complete in this genome):
Step 1: IMP => Xanthosine 5'-phosphate. IMP + NAD+ + H2O <=> Xanthosine 5'-phosphate + NADH + H+ (R01130, EC 1.1.1.205). Catalysed by IMP dehydrogenase: guaB (PspMM1_24950).
Step 2: Xanthosine 5'-phosphate => GMP. ATP + Xanthosine 5'-phosphate + Ammonia <=> AMP + Diphosphate + GMP (R01230, EC 6.3.5.2). Catalysed by GMP synthase (glutamine-hydrolysing): guaA_2 (PspMM1_24940). Alternatively: ATP + Xanthosine 5'-phosphate + L-Glutamine + H2O <=> AMP + Diphosphate + GMP + L-Glutamate (R01231, EC 6.3.5.2). Catalysed by GMP synthase (glutamine-hydrolysing): guaA_2.
Step 3: GMP <=> GDP. ATP + GMP <=> ADP + GDP (R00332, EC 2.7.4.8). Catalysed by guanylate kinase: gmk (PspMM1_29820).
Step 4: GDP <=> GTP. ATP + GDP <=> ADP + GTP (R00330, EC 2.7.4.6). Catalysed by nucleoside-diphosphate kinase: ndk.

Pyrimidine ribonucleotide biosynthesis, UMP => UDP/UTP,CDP/CTP (module M00052, complete in this genome):
Step 1: UMP <=> UDP. ATP + UMP <=> ADP + UDP (R00158, EC 2.7.4.22). Catalysed by uridylate kinase: pyrH (PspMM1_22060).
Step 2: UDP <=> UTP. ATP + UDP <=> ADP + UTP (R00156, EC 2.7.4.6). Catalysed by nucleoside-diphosphate kinase: ndk.
Step 3: UTP => CTP. ATP + UTP + Ammonia <=> ADP + Orthophosphate + CTP (R00571, EC 6.3.4.2). Catalysed by CTP synthase: pyrG (PspMM1_24000). Alternatively: ATP + UTP + L-Glutamine + H2O <=> ADP + Orthophosphate + CTP + L-Glutamate (R00573, EC 6.3.4.2). Catalysed by CTP synthase: pyrG.
Step 4: CTP <=> CDP. ATP + CDP <=> ADP + CTP (R00570, EC 2.7.4.6). Catalysed by nucleoside-diphosphate kinase: ndk.

Adenine ribonucleotide degradation, AMP => Urate (module M00958, complete in this genome):
Step 1: AMP => IMP. Reaction R00181. No gene is listed for this step.
Step 2: IMP => Inosine. IMP + H2O <=> Inosine + Orthophosphate (R01126, EC 3.1.3.5, 3.1.3.-). Catalysed by 5'/3'-nucleotidase: surE (PspMM1_24590); 5'-nucleotidase / UDP-sugar diphosphatase: PspMM1_23010, ushA (PspMM1_35540); GMP/IMP 5'-nucleotidase: PspMM1_01340.
Step 3: From the substrate of step 1: AMP => Adenosine. AMP + H2O <=> Adenosine + Orthophosphate (R00183, EC 3.1.3.5). Catalysed by 5'/3'-nucleotidase: surE; 5'-nucleotidase / UDP-sugar diphosphatase: PspMM1_23010, ushA.
Step 4: Adenosine => Inosine. Adenosine + H2O <=> Inosine + Ammonia (R01560, EC 3.5.4.4). Catalysed by adenosine deaminase: add (PspMM1_01080); purine-nucleoside/S-methyl-5'-thioadenosine phosphorylase / adenosine deaminase: PspMM1_10060.
Step 5: Inosine <=> Hypoxanthine. Inosine + Orthophosphate <=> Hypoxanthine + alpha-D-Ribose 1-phosphate (R01863, EC 2.4.2.1). Catalysed by purine-nucleoside phosphorylase: deoD-2 (PspMM1_39360); purine-nucleoside/S-methyl-5'-thioadenosine phosphorylase / adenosine deaminase: PspMM1_10060; purine/pyrimidine-nucleoside phosphorylase: PspMM1_24740.
Step 6: Hypoxanthine => Xanthine. Hypoxanthine + NAD+ + H2O <=> Xanthine + NADH + H+ (R01768, EC 1.17.1.4). Catalysed by xanthine dehydrogenase small subunit: xdhA (PspMM1_33920); xanthine dehydrogenase large subunit: xdhB (PspMM1_33910).
Step 7: Xanthine => Urate. Xanthine + NAD+ + H2O <=> Urate + NADH + H+ (R02103, EC 1.17.1.4). Catalysed by xanthine dehydrogenase small subunit: xdhA; xanthine dehydrogenase large subunit: xdhB.

Adenine ribonucleotide biosynthesis, IMP => ADP,ATP (module M00049, complete in this genome):
Step 1: IMP => N6-(1,2-Dicarboxyethyl)-AMP. GTP + IMP + L-Aspartate <=> GDP + Orthophosphate + N6-(1,2-Dicarboxyethyl)-AMP (R01135, EC 6.3.4.4). Catalysed by adenylosuccinate synthase: purA (PspMM1_29180).
Step 2: N6-(1,2-Dicarboxyethyl)-AMP => AMP. N6-(1,2-Dicarboxyethyl)-AMP <=> Fumarate + AMP (R01083, EC 4.3.2.2). Catalysed by adenylosuccinate lyase: PspMM1_17460.
Step 3: AMP <=> ADP. ATP + AMP <=> 2 ADP (R00127, EC 2.7.4.3). Catalysed by adenylate kinase: adk (PspMM1_20050).
Step 4: ADP <=> ATP. ATP + NDP <=> ADP + Nucleoside triphosphate (R00331, EC 2.7.4.6). Catalysed by nucleoside-diphosphate kinase: ndk.

Guanine ribonucleotide degradation, GMP => Urate (module M00959, complete in this genome):
Step 1: GMP => Guanosine. GMP + H2O <=> Guanosine + Orthophosphate (R01227, EC 3.1.3.5, 3.1.3.-). Catalysed by 5'/3'-nucleotidase: surE; 5'-nucleotidase / UDP-sugar diphosphatase: PspMM1_23010, ushA; GMP/IMP 5'-nucleotidase: PspMM1_01340.
Step 2: Guanosine <=> Guanine. Guanosine + Orthophosphate <=> Guanine + alpha-D-Ribose 1-phosphate (R02147, EC 2.4.2.1). Catalysed by purine-nucleoside phosphorylase: deoD-2; purine-nucleoside/S-methyl-5'-thioadenosine phosphorylase / adenosine deaminase: PspMM1_10060; purine/pyrimidine-nucleoside phosphorylase: PspMM1_24740.
Step 3: Guanine => Xanthine. Guanine + H2O <=> Xanthine + Ammonia (R01676, EC 3.5.4.3). Catalysed by guanine deaminase: guaD (PspMM1_33870).
Step 4: Xanthine => Urate. Reaction R02103 (xdhA, xdhB), as in step 7 of module M00958.

Pyrimidine deoxyribonucleotide biosynthesis, UDP => dTTP (module M00938, partly present):
Step 1: UDP <=> dUDP. Reaction R02018 (PspMM1_15100, PspMM1_15090), as in step 7 of module M00053.
Step 2: dUDP <=> dUTP. Reaction R02331 (ndk), as in step 8 of module M00053.
Step 3: dUTP => dUMP. Reaction R02100. No gene is listed for this step.
Step 4: dUMP => dTMP. dUMP + 5,10-Methylenetetrahydrofolate <=> Dihydrofolate + dTMP (R02101, EC 2.1.1.45). Catalysed by thymidylate synthase: thyA (PspMM1_23930).
Step 5: dTMP => dTDP. ATP + dTMP <=> ADP + dTDP (R02094, EC 2.7.4.9). Catalysed by dTMP kinase: tmk (PspMM1_13430).
Step 6: dTDP <=> dTTP. ATP + dTDP <=> ADP + dTTP (R02093, EC 2.7.4.6). Catalysed by nucleoside-diphosphate kinase: ndk.

Further reactions:
* AMP => Adenine. AMP + H2O <=> Adenine + D-Ribose 5-phosphate (R00182, EC 3.2.2.4). Catalysed by pyrimidine/purine-5'-nucleotide nucleosidase: PspMM1_37150.
* Adenine <=> AMP. AMP + Diphosphate <=> Adenine + 5-Phospho-alpha-D-ribose 1-diphosphate (R00190, EC 2.4.2.7). Catalysed by adenine phosphoribosyltransferase: apt (PspMM1_20110).
* dGTP => Deoxyguanosine. dGTP + H2O <=> Deoxyguanosine + Triphosphate (R01856, EC 3.1.5.1). Catalysed by dGTPase: PspMM1_19060, dgt (PspMM1_32450).
* dGMP => Deoxyguanosine. dGMP + H2O <=> Deoxyguanosine + Orthophosphate (R01968, EC 3.1.3.5). Catalysed by 5'/3'-nucleotidase: surE; 5'-nucleotidase / UDP-sugar diphosphatase: PspMM1_23010, ushA.
* Deoxyguanosine <=> Guanine. Deoxyguanosine + Orthophosphate <=> Guanine + 2-Deoxy-D-ribose 1-phosphate (R01969, EC 2.4.2.1). Catalysed by purine-nucleoside phosphorylase: deoD-2.
* dGMP <=> dGDP. ATP + dGMP <=> ADP + dGDP (R02090, EC 2.7.4.8). Catalysed by guanylate kinase: gmk.
* CMP => Cytosine. CMP + H2O <=> Cytosine + D-Ribose 5-phosphate (R00510, EC 3.2.2.10). Catalysed by pyrimidine/purine-5'-nucleotide nucleosidase: PspMM1_37150.
* Uracil => UMP. UMP + Diphosphate <=> Uracil + 5-Phospho-alpha-D-ribose 1-diphosphate (R00966, EC 2.4.2.9). Catalysed by uracil phosphoribosyltransferase: upp (PspMM1_36060).
* UMP => Uridine. UMP + H2O <=> Uridine + Orthophosphate (R00963, EC 3.1.3.5, 3.1.3.-). Catalysed by 5'/3'-nucleotidase: surE; pyrimidine 5'-nucleotidase: yjjG (PspMM1_26840); 5'-nucleotidase / UDP-sugar diphosphatase: PspMM1_23010, ushA.
* Uridine => UMP. ATP + Uridine <=> ADP + UMP (R00964, EC 2.7.1.48). Catalysed by uridine kinase: udk (PspMM1_39340).
* UMP => Uracil. UMP + H2O <=> Uracil + D-Ribose 5-phosphate (R12955, EC 3.2.2.10). Catalysed by pyrimidine/purine-5'-nucleotide nucleosidase: PspMM1_37150.
* Uridine => UMP. GTP + Uridine <=> GDP + UMP (R00968, EC 2.7.1.48). Catalysed by uridine kinase: udk.
* Uridine <=> Uracil. Uridine + Orthophosphate <=> Uracil + alpha-D-Ribose 1-phosphate (R01876, EC 2.4.2.2, 2.4.2.3). Catalysed by uridine phosphorylase: udp (PspMM1_35290); purine/pyrimidine-nucleoside phosphorylase: PspMM1_24740.
* CMP => Cytidine. CMP + H2O <=> Cytidine + Orthophosphate (R00511, EC 3.1.3.5, 3.1.3.-). Catalysed by 5'/3'-nucleotidase: surE; pyrimidine 5'-nucleotidase: yjjG; 5'-nucleotidase / UDP-sugar diphosphatase: PspMM1_23010, ushA.
* Cytidine => CMP. ATP + Cytidine <=> ADP + CMP (R00513, EC 2.7.1.48). Catalysed by uridine kinase: udk.
* CMP <=> CDP. ATP + CMP <=> ADP + CDP (R00512, EC 2.7.4.25). Catalysed by CMP/dCMP kinase: cmk (PspMM1_15160).
* Cytidine => CMP. GTP + Cytidine <=> GDP + CMP (R00517, EC 2.7.1.48). Catalysed by uridine kinase: udk.
* Cytidine => Uridine. Cytidine + H2O <=> Uridine + Ammonia (R01878, EC 3.5.4.5). Catalysed by cytidine deaminase: cdd (PspMM1_35280).
* Cytidine <=> Cytosine. Cytidine + Orthophosphate <=> Cytosine + alpha-D-Ribose 1-phosphate (R02296, EC 2.4.2.2). Catalysed by purine/pyrimidine-nucleoside phosphorylase: PspMM1_24740.
* dUMP => dUDP. ATP + dUMP <=> ADP + dUDP (R02098, EC 2.7.4.9). Catalysed by dTMP kinase: tmk.
* dUMP => Deoxyuridine. dUMP + H2O <=> Deoxyuridine + Orthophosphate (R02102, EC 3.1.3.5, 3.1.3.-). Catalysed by 5'/3'-nucleotidase: surE; pyrimidine 5'-nucleotidase: yjjG; 5'-nucleotidase / UDP-sugar diphosphatase: PspMM1_23010, ushA.
* Deoxyuridine => dUMP. ATP + Deoxyuridine <=> ADP + dUMP (R02099, EC 2.7.1.21). Catalysed by thymidine kinase: tdk (PspMM1_35040).
* dCMP => Deoxycytidine. dCMP + H2O <=> Deoxycytidine + Orthophosphate (R01664, EC 3.1.3.5, 3.1.3.-). Catalysed by 5'/3'-nucleotidase: surE; pyrimidine 5'-nucleotidase: yjjG; 5'-nucleotidase / UDP-sugar diphosphatase: PspMM1_23010, ushA.
* dCMP <=> dCDP. ATP + dCMP <=> ADP + dCDP (R01665, EC 2.7.4.25). Catalysed by CMP/dCMP kinase: cmk.
* Deoxycytidine => Deoxyuridine. Deoxycytidine + H2O <=> Deoxyuridine + Ammonia (R02485, EC 3.5.4.5). Catalysed by cytidine deaminase: cdd.
* dCTP => dUTP. dCTP + H2O <=> dUTP + Ammonia (R02325, EC 3.5.4.13). Catalysed by dCTP deaminase: dcd (PspMM1_14020).
* dTMP => Thymidine. dTMP + H2O <=> Thymidine + Orthophosphate (R01569, EC 3.1.3.5, 3.1.3.-). Catalysed by 5'/3'-nucleotidase: surE; pyrimidine 5'-nucleotidase: yjjG; 5'-nucleotidase / UDP-sugar diphosphatase: PspMM1_23010, ushA.
* Thymidine => dTMP. ATP + Thymidine <=> ADP + dTMP (R01567, EC 2.7.1.21). Catalysed by thymidine kinase: tdk.
* dTMP => Thymine. dTMP + H2O <=> Thymine + 2-Deoxy-D-ribose 1-phosphate (R12956, EC 3.2.2.10). Catalysed by pyrimidine/purine-5'-nucleotide nucleosidase: PspMM1_37150.
* Thymidine <=> Thymine. Thymidine + Orthophosphate <=> Thymine + 2-Deoxy-D-ribose 1-phosphate (R01570, EC 2.4.2.2). Catalysed by purine/pyrimidine-nucleoside phosphorylase: PspMM1_24740.
* dTTP => dTMP. dTTP + H2O <=> dTMP + Diphosphate (R11323, EC 3.6.1.9, 3.6.1.-). Catalysed by nucleoside triphosphate diphosphatase: PspMM1_24020; nucleoside triphosphate pyrophosphatase: yhdE (PspMM1_03660).
* Inosine <=> IMP. ATP + Inosine <=> ADP + IMP (R01131, EC 2.7.1.73). Catalysed by inosine kinase: gsk (PspMM1_07730).
* Adenosine <=> Adenine. Adenosine + Orthophosphate <=> Adenine + alpha-D-Ribose 1-phosphate (R01561, EC 2.4.2.1). Catalysed by purine-nucleoside phosphorylase: deoD-2; purine-nucleoside/S-methyl-5'-thioadenosine phosphorylase / adenosine deaminase: PspMM1_10060; purine/pyrimidine-nucleoside phosphorylase: PspMM1_24740.
* Xanthosine 5'-phosphate => Xanthosine. Xanthosine 5'-phosphate + H2O <=> Xanthosine + Orthophosphate (R02719, EC 3.1.3.5). Catalysed by 5'/3'-nucleotidase: surE; 5'-nucleotidase / UDP-sugar diphosphatase: PspMM1_23010, ushA.
* Xanthosine <=> Xanthine. Xanthosine + Orthophosphate <=> Xanthine + alpha-D-Ribose 1-phosphate (R02297, EC 2.4.2.1). Catalysed by purine-nucleoside phosphorylase: deoD-2; purine/pyrimidine-nucleoside phosphorylase: PspMM1_24740.
* ATP => AMP. ATP + H2O <=> AMP + Diphosphate (R00087, EC 3.6.1.9). Catalysed by nucleoside triphosphate diphosphatase: PspMM1_24020.
* GTP => GMP. GTP + H2O <=> GMP + Diphosphate (R00426, EC 3.6.1.9). Catalysed by nucleoside triphosphate diphosphatase: PspMM1_24020.
* UTP => UMP. UTP + H2O <=> UMP + Diphosphate (R00662, EC 3.6.1.9, 3.6.1.-). Catalysed by nucleoside triphosphate diphosphatase: PspMM1_24020; nucleoside triphosphate pyrophosphatase: yhdE; UTP pyrophosphatase: ygjP (PspMM1_11960).
* CTP => CMP. CTP + H2O <=> CMP + Diphosphate (R00515, EC 3.6.1.9, 3.6.1.-). Catalysed by nucleoside triphosphate diphosphatase: PspMM1_24020; nucleoside triphosphate pyrophosphatase: yhdE.
* Guanosine <=> GMP. ATP + Guanosine <=> ADP + GMP (R01228, EC 2.7.1.73). Catalysed by inosine kinase: gsk.
* XTP => Xanthosine 5'-phosphate. XTP + H2O <=> Xanthosine 5'-phosphate + Diphosphate (R02720, EC 3.6.1.66). Catalysed by XTP/dITP diphosphohydrolase: rdgB (PspMM1_05510).
* dIDP <=> dITP. ATP + dIDP <=> ADP + dITP (R03530, EC 2.7.4.6). Catalysed by nucleoside-diphosphate kinase: ndk.
* dITP => 2'-Deoxyinosine 5'-phosphate. dITP + H2O <=> 2'-Deoxyinosine 5'-phosphate + Diphosphate (R03531, EC 3.6.1.66). Catalysed by XTP/dITP diphosphohydrolase: rdgB.
* 2'-Deoxyinosine 5'-phosphate => Deoxyinosine. 2'-Deoxyinosine 5'-phosphate + H2O <=> Deoxyinosine + Orthophosphate (R12958, EC 3.1.3.5). Catalysed by 5'/3'-nucleotidase: surE; 5'-nucleotidase / UDP-sugar diphosphatase: PspMM1_23010, ushA.
* Deoxyinosine <=> Hypoxanthine. Deoxyinosine + Orthophosphate <=> Hypoxanthine + 2-Deoxy-D-ribose 1-phosphate (R02748, EC 2.4.2.1). Catalysed by purine-nucleoside phosphorylase: deoD-2.
* XTP => XDP. XTP + H2O <=> XDP + Orthophosphate (R12589, EC 3.6.1.73). Catalysed by inosine/xanthosine triphosphatase: PspMM1_26830.
* ITP => IDP. ITP + H2O <=> IDP + Orthophosphate (R00719, EC 3.6.1.73). Catalysed by inosine/xanthosine triphosphatase: PspMM1_26830.
* IDP <=> ITP. ATP + IDP <=> ADP + ITP (R00722, EC 2.7.4.6). Catalysed by nucleoside-diphosphate kinase: ndk.
* dAMP <=> dADP. ATP + dAMP <=> ADP + dADP (R01547, EC 2.7.4.3). Catalysed by adenylate kinase: adk.
* dAMP => Deoxyadenosine. dAMP + H2O <=> Deoxyadenosine + Orthophosphate (R02088, EC 3.1.3.5). Catalysed by 5'/3'-nucleotidase: surE; 5'-nucleotidase / UDP-sugar diphosphatase: PspMM1_23010, ushA.
* Deoxyadenosine => Deoxyinosine. Deoxyadenosine + H2O <=> Deoxyinosine + Ammonia (R02556, EC 3.5.4.4). Catalysed by adenosine deaminase: add.
* Deoxyadenosine <=> Adenine. Deoxyadenosine + Orthophosphate <=> Adenine + 2-Deoxy-D-ribose 1-phosphate (R02557, EC 2.4.2.1). Catalysed by purine-nucleoside phosphorylase: deoD-2.

Modules complete in this genome:
* Adenine ribonucleotide biosynthesis, IMP => ADP,ATP (M00049)
* Guanine ribonucleotide biosynthesis, IMP => GDP,GTP (M00050)
* Pyrimidine ribonucleotide biosynthesis, UMP => UDP/UTP,CDP/CTP (M00052)
* Deoxyribonucleotide biosynthesis, ADP/GDP/CDP/UDP => dATP/dGTP/dCTP/dUTP (M00053)
* Guanine ribonucleotide degradation, GMP => Urate (M00959)
* Adenine ribonucleotide degradation, AMP => Urate (M00958)
